Path2Models BMID000000141197: Steroid hormone biosynthesis
Organism: Asticcacaulis excentricus (strain ATCC 15261 / DSM 4724 / VKM B-1370 / CB 48)
4 reactions and 1 gene.
The model assigns no subsystems; reactions are grouped by the KEGG pathway of their KEGG reaction, so a group may be only a fragment of its pathway. Arrows are two-way because the pipeline did not curate directions.

reaction | equation | compartment | EC | gene rule | PMID
Testosterone:NAD+ 17-oxidoreductase | H(+) + NADH(2-) + androstenedione ⇌ testosterone + NAD(+) | intracellular | 1.1.1.239, 1.1.1.51, 1.1.1.62, 1.1.1.63 | Astex_2504 | -
Estradiol-17beta:NAD+ 17-oxidoreductase | H(+) + NADH(2-) + estrone ⇌ 17beta-estradiol + NAD(+) | intracellular | 1.1.1.51, 1.1.1.62 | Astex_2504 | -
Estradiol-17beta:NADP+ 17-oxidoreductase | H(+) + estrone + NADPH ⇌ 17beta-estradiol + NADP(+) | intracellular | 1.1.1.51, 1.1.1.62 | Astex_2504 | -
Testosterone:NADP+ 17-oxidoreductase | H(+) + androstenedione + NADPH ⇌ testosterone + NADP(+) | intracellular | 1.1.1.239, 1.1.1.51, 1.1.1.62, 1.1.1.63, 1.1.1.64 | Astex_2504 | -